Cardiolipin Biosynthesis CL(18:4(6Z,9Z,12Z,15Z)/18:4(6Z,9Z,12Z,15Z)/20:4(5Z,8Z,11Z,14Z)/20:4(5Z,8Z,11Z,14Z)) (SMP0660741)

Organism: Rattus norvegicus
Category: Metabolite Pathway / Metabolic

Summary
Cardiolipin (CL) is an important component of the inner mitochondrial membrane where it constitutes about 20% of the total lipid composition. It is essential for the optimal function of numerous enzymes that are involved in mitochondrial energy metabolism (Wikipedia). Cardiolipin biosynthesis occurs mainly in the mitochondria, but there also exists an alternative synthesis route for CDP-diacylglycerol that takes place in the endoplasmic reticulum. This second route may supplement this pathway. All membrane-localized enzymes are coloured dark green in the image. First, dihydroxyacetone phosphate (or glycerone phosphate) from glycolysis is used by the cytosolic enzyme glycerol-3-phosphate dehydrogenase [NAD(+)] to synthesize sn-glycerol 3-phosphate. Second, the mitochondrial outer membrane enzyme glycerol-3-phosphate acyltransferase esterifies an acyl-group to the sn-1 position of sn-glycerol 3-phosphate to form 1-acyl-sn-glycerol 3-phosphate (lysophosphatidic acid or LPA). Third, the enzyme 1-acyl-sn-glycerol-3-phosphate acyltransferase converts LPA into phosphatidic acid (PA or 1,2-diacyl-sn-glycerol 3-phosphate) by esterifying an acyl-group to the sn-2 position of the glycerol backbone. PA is then transferred to the inner mitochondrial membrane to continue cardiolipin synthesis. Fourth, magnesium-dependent phosphatidate cytidylyltransferase catalyzes the conversion of PA into CDP-diacylglycerol. Fifth, CDP-diacylglycerol--glycerol-3-phosphate 3-phosphatidyltransferase synthesizes phosphatidylglycerophosphate (PGP). Sixth, phosphatidylglycerophosphatase and protein-tyrosine phosphatase dephosphorylates PGP to form phosphatidylglycerol (PG). Last, cardiolipin synthase catalyzes the synthesis of cardiolipin by transferring a phosphatidyl group from a second CDP-diacylglycerol to PG. It requires a divalent metal cation cofactor.

References
PMID 15057822, PMID 22673903, PMID 15489334, PMID 15632090